Valine, leucine and isoleucine degradation - Streptococcus suis GZ1 (serotype 2)
KEGG pathway ssw00280
Organism: Streptococcus suis GZ1 (serotype 2) (Prokaryotes > Bacteria > Bacilli > Streptococcus)
Projected from a reference pathway through KEGG orthologs, so not all of it need apply to this organism.
Class: Metabolism > Amino acid metabolism

Reactions
- L-Leucine <=> 4-Methyl-2-oxopentanoate. L-Leucine + 2-Oxoglutarate <=> 4-Methyl-2-oxopentanoate + L-Glutamate (R01090, EC 2.6.1.42). Catalysed by branched-chain amino acid aminotransferase: SSGZ1_0756.
- Enzyme N6-(dihydrolipoyl)lysine => Enzyme N6-(lipoyl)lysine. Enzyme N6-(dihydrolipoyl)lysine + NAD+ <=> Enzyme N6-(lipoyl)lysine + NADH + H+ (R07618, EC 1.8.1.4). Catalysed by dihydrolipoyl dehydrogenase: SSGZ1_1655.
- Acetyl-CoA <=> Acetoacetyl-CoA. 2 Acetyl-CoA <=> CoA + Acetoacetyl-CoA (R00238, EC 2.3.1.9). Catalysed by acetyl-CoA C-acetyltransferase: SSGZ1_1472.
- Acetyl-CoA + Acetoacetyl-CoA => (S)-3-Hydroxy-3-methylglutaryl-CoA. (S)-3-Hydroxy-3-methylglutaryl-CoA + CoA <=> Acetyl-CoA + H2O + Acetoacetyl-CoA (R01978, EC 2.3.3.10). Catalysed by hydroxymethylglutaryl-CoA synthase: SSGZ1_1473.
- L-Valine <=> 3-Methyl-2-oxobutanoic acid. L-Valine + 2-Oxoglutarate <=> 3-Methyl-2-oxobutanoic acid + L-Glutamate (R01214, EC 2.6.1.42). Catalysed by branched-chain amino acid aminotransferase: SSGZ1_0756.
- L-Isoleucine <=> (S)-3-Methyl-2-oxopentanoic acid. L-Isoleucine + 2-Oxoglutarate <=> (S)-3-Methyl-2-oxopentanoic acid + L-Glutamate (R02199, EC 2.6.1.42). Catalysed by branched-chain amino acid aminotransferase: SSGZ1_0756.

Compounds on the reference map, across all species
Acetyl-CoA; Thiamin diphosphate; Succinyl-CoA; Propanoyl-CoA; L-Leucine; 3-Methyl-2-oxobutanoic acid; Acetoacetate; L-Valine; 4-Methyl-2-oxopentanoate; Acetoacetyl-CoA; 2-Methyl-3-oxopropanoate; (S)-3-Hydroxy-3-methylglutaryl-CoA; L-Isoleucine; 2-Methylpropanoyl-CoA; (S)-3-Methyl-2-oxopentanoic acid; (S)-Methylmalonyl-CoA; (R)-3-Amino-2-methylpropanoate; (R)-Methylmalonyl-CoA; Methylmalonate; 3-Methylbutanoyl-CoA; 3-Methylcrotonyl-CoA; 3-Methylglutaconyl-CoA; L-3-Aminoisobutanoate; 2-Methylacetoacetyl-CoA; 2-Methylbut-2-enoyl-CoA; 2-Methylprop-2-enoyl-CoA; (2S,3S)-3-Hydroxy-2-methylbutanoyl-CoA; Branched chain fatty acid; 3-Hydroxyisovaleryl-CoA; (S)-3-Hydroxyisobutyryl-CoA; (S)-3-Hydroxyisobutyrate; (S)-Methylmalonate semialdehyde; Enzyme N6-(lipoyl)lysine; Enzyme N6-(dihydrolipoyl)lysine; 3-Methyl-1-hydroxybutyl-ThPP; [Dihydrolipoyllysine-residue (2-methylpropanoyl)transferase] S-(3-methylbutanoyl)dihydrolipoyllysine; 2-Methyl-1-hydroxypropyl-ThPP; [Dihydrolipoyllysine-residue (2-methylpropanoyl)transferase] S-(2-methylpropanoyl)dihydrolipoyllysine; 2-Methyl-1-hydroxybutyl-ThPP; [Dihydrolipoyllysine-residue (2-methylpropanoyl)transferase] S-(2-methylbutanoyl)dihydrolipoyllysine; (S)-2-Methylbutanoyl-CoA; 3-Hydroxyisovalerate

Related pathways
- Citrate cycle (TCA cycle); Pyrimidine metabolism; Valine, leucine and isoleucine biosynthesis; Propanoate metabolism; Terpenoid backbone biosynthesis
